One subsystem of AGORA2 Enterobacter cloacae subsp cloacae GS1, a genome-scale metabolic model of Enterobacter cloacae subsp cloacae GS1, version 2.01: 33 reactions and 38 genes.

1. 5-deoxyadenosine nuclosidase
   5-Deoxyadenosine + H2O → 5-deoxyribose + Adenine  (cytosol)

2. Trans-aconitate methyltransferase, EC 2.1.1.144
   trans-Aconitate + S-Adenosyl-L-methionine → E-3-carboxy-2-pentenedioate 6-methyl ester + S-Adenosyl-L-homocysteine  (cytosol)
   Genes: PGS1_03355

3. acetylornithine transaminase, EC 2.6.1.11
   N(2)-acetyl-L-ornithine + 2-Oxoglutarate ⇌ 2-acetamido-5-oxopentanoate + L-glutamate  (cytosol)
   Genes: 1177927.3.3698_7.peg

4. glutamate 5-kinase, EC 2.7.2.11
   ATP + L-glutamate → ADP + L-Glutamate 5-phosphate  (cytosol)
   Genes: 1177927.3.4433.peg

5. Glutamate-5-semialdehyde dehydrogenase, reversible, EC 1.2.1.41
   L-Glutamate 5-phosphate + H+ + NADPH ⇌ L-Glutamate 5-semialdehyde + NADP+ + phosphate  (cytosol)
   Genes: 1177927.3.4432.peg

6. ornithine transacetylase, EC 2.3.1.35
   N(2)-acetyl-L-ornithine + L-glutamate ⇌ N-acetyl-L-glutamate(2-) + Ornithine  (cytosol)
   Genes: 1177927.3.3697_17.peg

7. acetylglutamate kinase, EC 2.7.2.8
   N-acetyl-L-glutamate(2-) + ATP → N-acetyl-L-gamma-glutamyl phosphate(3-) + ADP  (cytosol)
   Genes: PGS1_18759

8. Adenosylmethionine Decarboxylase, EC 4.1.1.50
   S-Adenosyl-L-methionine + H+ → S-Adenosylmethioninamine + CO2  (cytosol)
   Genes: PGS1_01102

9. allophanate hydrolase, EC 3.5.1.54
   Allophanate + H2O + 3 H+ → 2 CO2 + 2 Ammonium  (cytosol)
   Genes: PGS1_07980 and PGS1_07985

10. amidase, EC 3.5.1.4
   4-Guanidinobutanamide + H2O → 4-Guanidinobutanoate + Ammonium  (cytosol)
   Genes: PGS1_08310 or PGS1_22581

11. amidase, EC 3.5.1.4
   H2O + 2-Phenylacetamide → Ammonium + phenylacetate  (cytosol)
   Genes: PGS1_22581 or PGS1_08310

12. amidase, EC 3.5.1.4
   Acetamide + H2O → Acetate + Ammonium  (cytosol)
   Genes: PGS1_08310 or PGS1_22581

13. amidase, EC 3.5.1.4
   Acrylamide + H2O → acrylate + Ammonium  (cytosol)
   Genes: PGS1_22581 or PGS1_08310

14. Arginine deiminase, EC 3.5.3.6
   L-arginine + H2O → L-citrulline + Ammonium  (cytosol)
   Genes: PGS1_21727

15. arginine decarboxylase, EC 4.1.1.19
   L-arginine + H+ → agmatinium(2+) + CO2  (cytosol)
   Genes: PGS1_12697

16. agmatinase, EC 3.5.3.11
   agmatinium(2+) + H2O → Putrescine + Urea  (cytosol)
   Genes: PGS1_12702

17. Putrescine Transaminase, EC 2.6.1.29
   2-Oxoglutarate + Putrescine → 4-Aminobutanal + L-glutamate  (cytosol)
   Genes: PGS1_20907

18. urease, EC 3.5.1.5
   H2O + 2 H+ + Urea → CO2 + 2 Ammonium  (cytosol)
   Genes: (PGS1_20777 and PGS1_20772 and PGS1_20782) or (PGS1_20802 and PGS1_20787 and PGS1_20767 and PGS1_20797)

19. Arginine succinyltransferase, EC 2.3.1.109
   L-arginine + Succinyl-CoA → CoA + H+ + N2-Succinyl-L-arginine  (cytosol)
   Genes: PGS1_05205

20. Succinylarginine dihydrolase, EC 2.6.1.69
   2 H2O + 2 H+ + N2-Succinyl-L-arginine → CO2 + 2 Ammonium + N2-Succinyl-L-ornithine  (cytosol)
   Genes: PGS1_05190

21. Carbamate kinase, EC 2.7.2.2
   ATP + CO2 + Ammonium ⇌ ADP + Carbamoyl phosphate + 2 H+  (cytosol)
   Genes: PGS1_19715 or PGS1_21722

22. L-Erythro-4-Hydroxyglutamate:2-Oxoglutarate Aminotransferase, EC 2.6.1.1
   2-Oxoglutarate + erythro-4-hydroxy-L-glutamate(1-) → 4-hydroxy-2-oxoglutarate(2-) + L-glutamate  (cytosol)
   Genes: PGS1_22149 or PGS1_06435 or PGS1_03605 or PGS1_09430

23. 2-dehydro-3-deoxy-phosphogluconate aldolase, EC 4.1.2.14
   4-hydroxy-2-oxoglutarate(2-) ⇌ glyoxylate + Pyruvate  (cytosol)
   Genes: PGS1_11726 and (PGS1_00655 or PGS1_11726)

24. 5-Methylthio-5-Deoxy-D-Ribulose 1-Phosphate Dehydratase, EC 4.2.1.109
   5-Methylthio-5-deoxy-D-ribulose 1-phosphate → 2,3-diketo-5-methylthio-1-phosphopentane + H2O  (cytosol)
   Genes: PGS1_08510

25. methylthioadenosine nucleosidase, EC 3.2.2.16
   5-Methylthioadenosine + H2O → 5-Methylthio-D-ribose + Adenine  (cytosol)
   Genes: PGS1_00907 and PGS1_00907

26. L-ProlineNADP+ 5-oxidoreductase, EC 1.5.1.2
   NADP+ + L-proline ⇌ 1-Pyrroline-5-carboxylate + 2 H+ + NADPH  (cytosol)
   Genes: PGS1_10115

27. L-ProlineNAD+ 5-Oxidoreductase, EC 1.5.1.2, 1.5.99.8
   NAD+ + L-proline → 1-Pyrroline-5-carboxylate + 2 H+ + NADH  (cytosol)
   Genes: PGS1_10115

28. Proline Dehydrogenase, EC 1.5.-.-, 1.5.99.8
   FAD + L-proline → 1-Pyrroline-5-carboxylate + FADH2 + H+  (cytosol)
   Genes: PGS1_06140

29. Proline dehydrogenase (trans-4-Hydroxy-L-proline), EC 1.5.99.8
   trans-4-hydroxy-L-proline + FAD ⇌ L-1-Pyrroline-3-hydroxy-5-carboxylate + FADH2 + H+  (cytosol)
   Genes: PGS1_06140

30. Glutathionylspermidine amidase, EC 3.5.1.78
   Glutathionylspermidine + H2O → Reduced glutathione + Spermidine  (cytosol)
   Genes: PGS1_20487

31. Glutathionylspermidine synthetase, EC 6.3.1.8
   ATP + Reduced glutathione + Spermidine → ADP + Glutathionylspermidine + H+ + phosphate  (cytosol)
   Genes: PGS1_20487

32. Spermidine acetyltransferase, EC 2.3.1.57
   Acetyl-CoA + Spermidine → N(1)-acetylspermidinium(2+) + CoA + H+  (cytosol)
   Genes: PGS1_04090

33. Spermidine acetyltransferase (N8), EC 2.3.1.57, 2.6.1.29
   Acetyl-CoA + Spermidine → CoA + H+ + N(8)-acetylspermidinium(2+)  (cytosol)
   Genes: PGS1_04090

Subsystem: Arginine and proline metabolism